One subsystem of AGORA2 Actinomyces urogenitalis S6 C4, a genome-scale metabolic model of Actinomyces urogenitalis S6 C4, version 2.01: 19 reactions and 6 genes.

reaction | equation | compartment | EC | gene rule | PMID
Chorismate pyruvate lyase | chorismate → 4-hydroxybenzoate + Pyruvate | cytosol | 4.1.3.40 | - | -
Hydroxybenzoate octaprenyltransferase | 4-hydroxybenzoate + all-trans-Octaprenyl diphosphate → 3-Octaprenyl-4-hydroxybenzoate + Diphosphate | cytosol | 2.5.1.39 | - | -
Octaprenyl-hydroxybenzoate decarboxylase | 3-Octaprenyl-4-hydroxybenzoate + proton → 2-Octaprenylphenol + Carbon dioxide | cytosol | 4.1.1.- | HMPREF1626_RS04965 | -
2-Octaprenylphenol hydroxylase (anaerobic) | 2-Octaprenylphenol + 2 ATP + 3 Water + Nicotinamide adenine dinucleotide → 2-Octaprenyl-6-hydroxyphenol + 2 ADP + 3 proton + Nicotinamide adenine dinucleotide - reduced + 2 hydrogenphosphate | cytosol | - | - | -
2-octaprenyl-6-hydroxyphenol methylase | 2-Octaprenyl-6-hydroxyphenol + S-Adenosyl-L-methionine → 2-Octaprenyl-6-methoxyphenol + S-Adenosyl-L-homocysteine + proton | cytosol | 2.1.1.222, 2.1.1.64 | - | -
2-octaprenyl-6-methoxyphenol hydroxylase (anaerobic) | 2-Octaprenyl-6-methoxyphenol + 2 ATP + 3 Water + Nicotinamide adenine dinucleotide → 2-Octaprenyl-6-methoxy-1,4-benzoquinol + 2 ADP + 3 proton + Nicotinamide adenine dinucleotide - reduced + 2 hydrogenphosphate | cytosol | 1.14.13.- | - | -
2-Octaprenyl-6-methoxy-benzoquinol methylase | 2-Octaprenyl-6-methoxy-1,4-benzoquinol + S-Adenosyl-L-methionine → 2-Octaprenyl-3-methyl-6-methoxy- 1,4-benzoquinol + S-Adenosyl-L-homocysteine + proton | cytosol | 2.1.1.201 | - | -
2-Octaprenyl-3-methyl-6-methoxy-1,4-benzoquinol hydroxylase (anaerobic) | 2-Octaprenyl-3-methyl-6-methoxy- 1,4-benzoquinol + 2 ATP + 3 Water + Nicotinamide adenine dinucleotide → 2-Octaprenyl-3-methyl-5-hydroxy-6-methoxy-1,4-benzoquinol + 2 ADP + 3 proton + Nicotinamide adenine dinucleotide - reduced + 2 hydrogenphosphate | cytosol | 1.14.13.- | - | -
3-Dimethylubiquinonol 3-methyltransferase | 2-Octaprenyl-3-methyl-5-hydroxy-6-methoxy-1,4-benzoquinol + S-Adenosyl-L-methionine → S-Adenosyl-L-homocysteine + proton + Ubiquinol-8 | cytosol | 2.1.1.64 | - | -
S-adenosylmethione:2-demthylmenaquinone methyltransferase (menaquinone 7), reversed | S-Adenosyl-L-homocysteine + proton + Menaquinone 7 → 2-Demethylmenaquinone 7 + S-Adenosyl-L-methionine | cytosol | 2.1.1.163 | - | -
1,4-dihydroxy-2-naphthoate polyprenyltransferase | 2-Demethylmenaquinone 7 + Carbon dioxide + Nicotinamide adenine dinucleotide - reduced + Diphosphate → 1,4-Dihydroxy-2-naphthoate + all-trans-Heptaprenyl diphosphate + Nicotinamide adenine dinucleotide | cytosol | 2.5.1.74 | - | -
1,4-dihydroxy-2-naphthoate octaprenyltransferase | 1,4-Dihydroxy-2-naphthoate + proton + all-trans-Octaprenyl diphosphate → 2-Demethylmenaquinol 8 + Carbon dioxide + Diphosphate | cytosol | 2.5.1.74 | - | -
S-adenosylmethione:2-demthylmenaquinole methyltransferase (menaquinone 8) | 2-Demethylmenaquinol 8 + S-Adenosyl-L-methionine → S-Adenosyl-L-homocysteine + proton + Menaquinol 8 | cytosol | 2.1.1.163 | - | -
isochorismate synthase | chorismate ⇌ Isochorismate | cytosol | 5.4.99.6 | HMPREF1626_RS08135 or HMPREF1626_RS08135 | -
2-succinyl-5-enolpyruvyl-6-hydroxy-3-cyclohexene-1-carboxylic-acid synthase | 2-Oxoglutarate + proton + Isochorismate → 2-Succinyl-5-enolpyruvyl-6-hydroxy-3-cyclohexene-1-carboxylate + Carbon dioxide | cytosol | 2.2.1.9 | HMPREF1626_RS08125 | -
O-succinylbenzoate-CoA synthase | 2-Succinyl-6-hydroxy-2,4-cyclohexadiene-1-carboxylate → Water + o-Succinylbenzoate | cytosol | 4.2.1.- | HMPREF1626_RS08120 | -
o-succinylbenzoate-CoA ligase | ATP + Coenzyme A + o-Succinylbenzoate → AMP + Diphosphate + O-Succinylbenzoyl-CoA | cytosol | 6.2.1.26 | HMPREF1626_RS08055 | -
1,4-dihydroxy-2-naphthoyl-CoA synthase | proton + O-Succinylbenzoyl-CoA → 1,4-Dihydroxy-2-naphthoyl-CoA + Water | cytosol | - | HMPREF1626_RS08070 | -
naphthoate synthase | O-Succinylbenzoyl-CoA → Coenzyme A + 1,4-Dihydroxy-2-naphthoate | cytosol | 4.1.3.36 | HMPREF1626_RS08070 | -

Subsystem: Ubiquinone and other terpenoid-quinone biosynthesis